Vitamin B12 metabolism in Bacteroides sp. 2_1_7
Subsystem of AGORA 1.03 Bacteroides sp. 2_1_7, a genome-scale metabolic model of Bacteroides sp. 2_1_7. It holds 31 reactions and 17 genes.

reaction | equation | compartment | EC | gene rule | PMID
CBIAT: Cobinamide adenyltransferase | ATP + Cobinamide + H+ <=> Adenosyl cobinamide + triphosphate(5-) | cytosol | 2.5.1.17 | 457388.5.peg.1117 or 457388.5.peg.255 | -
ADOCBIK: Adenosyl cobinamide kinase | Adenosyl cobinamide + ATP => Adenosyl cobinamide phosphate + ADP + H+ | cytosol | 2.7.1.156 | 457388.5.peg.4212 | -
ACBIPGT: Adenosyl cobinamide phosphate guanyltransferase | Adenosyl cobinamide phosphate + GTP + H+ => Adenosine-GDP-cobinamide + Diphosphate | cytosol | 2.7.7.62 | 457388.5.peg.4212 | -
ADOCBLS: Adenosylcobalamin 5-phosphate synthase | Adenosine-GDP-cobinamide + N1-(alpha-D-ribosyl)-5,6-dimethylbenzimidazole => Adenosylcobalamin + GMP + H+ | cytosol | 2.7.8.26 | 457388.5.peg.4214 | -
CBLAT: cob(I)alamin adenosyltransferase | ATP + Cob(I)alamin + H+ <=> Adenosylcobalamin + triphosphate(5-) | cytosol | 2.5.1.17 | 457388.5.peg.1117 or 457388.5.peg.255 | -
ADOCBIK2: Adenosyl cobinamide kinase (GTP) | Adenosyl cobinamide + GTP => Adenosyl cobinamide phosphate + GDP + H+ | cytosol | - | 457388.5.peg.4212 | -
PC17M: precorrin-3B C17-methyltransferase | S-Adenosyl-L-methionine + Precorrin 3B => S-Adenosyl-L-homocysteine + 3 H+ + Precorrin 4 | cytosol | 2.1.1.131 | 457388.5.peg.1277 | -
PC11M: precorrin-4 C11-methyltransferase | S-Adenosyl-L-methionine + Precorrin 4 => S-Adenosyl-L-homocysteine + H+ + Precorrin 5 | cytosol | 2.1.1.133 | 457388.5.peg.1279 | -
PC6AR: precorrin-6A reductase | H+ + NADPH + Precorrin 6A => NADP+ + Precorrin 6B | cytosol | 1.3.1.54 | 457388.5.peg.1280 | -
PC6YM: precorrin-6Y C5,15-methyltransferase (decarboxylating) | 2 S-Adenosyl-L-methionine + Precorrin 6B => 2 S-Adenosyl-L-homocysteine + CO2 + 2 H+ + Precorrin 8 | cytosol | 2.1.1.132 | 457388.5.peg.1278 or 457388.5.peg.1278 | -
PC8XM: precorrin-8X methylmutase | H+ + Precorrin 8 => Hydrogenobyrinate | cytosol | 5.4.99.61 | 457388.5.peg.1277 | -
R05224: Hydrogenobyrinate  <=> Hydrogenobyrinate a,c diamide | 2 ATP + 2 L-glutamine + H2O + Hydrogenobyrinate => 2 ADP + 2 L-glutamate(1-) + H+ + Hydrogenobyrinate a,c diamide + Diphosphate | cytosol | - | 457388.5.peg.1616 | -
RZ5PP: alpha-ribazole 5-phosphate phosphatase | N1-(5-Phospho-alpha-D-ribosyl)-5,6-dimethylbenzimidazole + H2O => phosphate + N1-(alpha-D-ribosyl)-5,6-dimethylbenzimidazole | cytosol | 3.1.3.73 | 457388.5.peg.4215 | -
THRPD: threonine-phosphate decarboxylase | H+ + L-Threonine O-3-phosphate => D-1-Aminopropan-2-ol O-phosphate + CO2 | cytosol | - | 457388.5.peg.2423 | -
ADCPS2: adenosylcobinamide-phosphate synthase | adenosyl-cobyric acid + D-1-Aminopropan-2-ol O-phosphate + ATP => Adenosyl cobinamide phosphate + ADP + H+ + phosphate | cytosol | 6.3.1.10 | 457388.5.peg.4210 | -
UPP3MT: uroporphyrinogen methyltransferase | 2 S-Adenosyl-L-methionine + Uroporphyrinogen III => 2 S-Adenosyl-L-homocysteine + dihydrosirohydrochlorin + H+ | cytosol | 2.1.1.107 | - | -
PC20M: precorrin-2 C20-methyltransferase | S-Adenosyl-L-methionine + dihydrosirohydrochlorin => S-Adenosyl-L-homocysteine + H+ + Precorrin 3 A | cytosol | 2.1.1.130 | 457388.5.peg.1481 | -
SHCHD2: sirohydrochlorin dehydrogenase (NAD) | dihydrosirohydrochlorin + NAD+ => H+ + NADH + sirohydrochlorin | cytosol | 1.3.1.76 | - | -
SHCHCC2: sirohydrochlorin cobaltochelatase, irreversible | Co2+ + sirohydrochlorin => cobalt-precorrin 2 + H+ | cytosol | - | 457388.5.peg.1274 or (457388.5.peg.155 and 457388.5.peg.156) | -
CPC2MT: precorrin-2 C20-methyltransferase | S-Adenosyl-L-methionine + cobalt-precorrin 2 => S-Adenosyl-L-homocysteine + cobalt-precorrin 3 + H+ | cytosol | 2.1.1.151 | 457388.5.peg.1481 | -
CPC3MT: precorrin-3B C17-methyltransferase | S-Adenosyl-L-methionine + cobalt-precorrin 3 => S-Adenosyl-L-homocysteine + cobalt-precorrin 4 | cytosol | 2.1.1.131 | 457388.5.peg.1277 | -
CPC4MT: precorrin-4 C11-methyltransferase | S-Adenosyl-L-methionine + cobalt-precorrin 4 => S-Adenosyl-L-homocysteine + cobalt-precorrin 5 + H+ | cytosol | 2.1.1.133 | 457388.5.peg.1279 | -
CPC5MT: precorrin-5 C1-methyltransferase | S-Adenosyl-L-methionine + cobalt-precorrin 5 + H2O => acetaldehyde + S-Adenosyl-L-homocysteine + cobalt-precorrin 6 + H+ | cytosol | 2.1.1.- | 457388.5.peg.1280 | -
CPC6R: precorrin-6A reductase | cobalt-precorrin 6 + H+ + NADPH => cobalt-dihydro-precorrin 6 + NADP+ | cytosol | 1.3.1.54 | 457388.5.peg.1280 | -
CPC6MT: precorrin-6Y C5,15-methyltransferase (decarboxylating) | 2 S-Adenosyl-L-methionine + cobalt-dihydro-precorrin 6 => 2 S-Adenosyl-L-homocysteine + CO2 + cobalt-precorrin 8 + H+ | cytosol | 2.1.1.132 | 457388.5.peg.1278 | -
CPC8MM: precorrin-8X methylmutase | cobalt-precorrin 8 <=> Cobyrinate | cytosol | 5.4.99.60 | 457388.5.peg.1277 | -
CYRDAS: Cob(II)yrinate a,c-diamide synthase (glutamine-hydrolysing) | 2 ATP + Cobyrinate + 2 L-glutamine + H2O => 2 ADP + Cob(II)yrinate a,c diamide + 2 L-glutamate(1-) + H+ + Diphosphate | cytosol | - | 457388.5.peg.1616 | -
CYRDAR: cob(II)yrinic acid a,c-diamide reductase | 2 Cob(II)yrinate a,c diamide + NADH => 2 Cob(I)yrinate a,c diamide + H+ + NAD+ | cytosol | - | 457388.5.peg.1616 | -
CYRDAAT: cob(I)yrinic acid a,c-diamide adenosyltransferase | ATP + Cob(I)yrinate a,c diamide + H+ => Adenosyl cobyrinate diamide + triphosphate(5-) | cytosol | 2.5.1.17 | 457388.5.peg.1117 or 457388.5.peg.255 | -
ADCYRS: adenosylcobyric acid synthase (glutamine-hydrolysing) | Adenosyl cobyrinate diamide + 4 ATP + 4 L-glutamine + 4 H2O => adenosyl-cobyric acid + 4 ADP + 4 L-glutamate(1-) + 4 H+ + 4 phosphate | cytosol | 6.3.5.10 | 457388.5.peg.1001 | -
ADCPS1: adenosylcobinamide-phosphate synthase | adenosyl-cobyric acid + 1-Aminopropan-2-ol + ATP => Adenosyl cobinamide + ADP + H+ + phosphate | cytosol | 6.3.1.10 | 457388.5.peg.4210 | -

Genes: 457388.5.peg.4212, 457388.5.peg.4210, 457388.5.peg.1001, 457388.5.peg.4214, 457388.5.peg.1117, 457388.5.peg.255, 457388.5.peg.1481, 457388.5.peg.1277, 457388.5.peg.1279, 457388.5.peg.1280, 457388.5.peg.1278, 457388.5.peg.1616, 457388.5.peg.4215, 457388.5.peg.1274, 457388.5.peg.155, 457388.5.peg.156, 457388.5.peg.2423